AGORA2 Lactobacillus nov ERR2221384: Plant polysaccharide degradation
Organism: Lactobacillus nov ERR2221384
4 reactions and 33 genes.
Reactions are grouped by the subsystem they have in other AGORA2 strains.

1. a-galactosidase (melibiose), EC 3.2.1.22
   H2O + Melibiose => D-Galactose + D-glucose  (cytoplasm)
   Genes: ERR2221384.contigs.RAST.CDS.1529 or ERR2221384.contigs.RAST.CDS.1097 or ERR2221384.contigs.RAST.CDS.405 or ERR2221384.contigs.RAST.CDS.636 or ERR2221384.contigs.RAST.CDS.1985 or ERR2221384.contigs.RAST.CDS.2306 or ERR2221384.contigs.RAST.CDS.504 or ERR2221384.contigs.RAST.CDS.503 or ERR2221384.contigs.RAST.CDS.1122 or ERR2221384.contigs.RAST.CDS.1759 or ERR2221384.contigs.RAST.CDS.1756 or ERR2221384.contigs.RAST.CDS.2408 or ERR2221384.contigs.RAST.CDS.2744 or ERR2221384.contigs.RAST.CDS.2519 or ERR2221384.contigs.RAST.CDS.2664 or ERR2221384.contigs.RAST.CDS.2526 or ERR2221384.contigs.RAST.CDS.1977 or ERR2221384.contigs.RAST.CDS.1007 or ERR2221384.contigs.RAST.CDS.2535 or ERR2221384.contigs.RAST.CDS.2061 or ERR2221384.contigs.RAST.CDS.2224 or ERR2221384.contigs.RAST.CDS.572 or ERR2221384.contigs.RAST.CDS.2210 or ERR2221384.contigs.RAST.CDS.1329 or ERR2221384.contigs.RAST.CDS.456 or ERR2221384.contigs.RAST.CDS.2611 or ERR2221384.contigs.RAST.CDS.41 or ERR2221384.contigs.RAST.CDS.731 or ERR2221384.contigs.RAST.CDS.1279 or ERR2221384.contigs.RAST.CDS.771 or ERR2221384.contigs.RAST.CDS.1907 or ERR2221384.contigs.RAST.CDS.2525
   MetaNetX MNXR93706

2. a-galactosidase (stachyose), EC 3.2.1.22
   H2O + Stachyose <=> D-Galactose + Raffinose  (cytoplasm)
   Genes: ERR2221384.contigs.RAST.CDS.2061 or ERR2221384.contigs.RAST.CDS.2535 or ERR2221384.contigs.RAST.CDS.1007 or ERR2221384.contigs.RAST.CDS.2526 or ERR2221384.contigs.RAST.CDS.1977 or ERR2221384.contigs.RAST.CDS.2525 or ERR2221384.contigs.RAST.CDS.771 or ERR2221384.contigs.RAST.CDS.1907 or ERR2221384.contigs.RAST.CDS.731 or ERR2221384.contigs.RAST.CDS.1279 or ERR2221384.contigs.RAST.CDS.41 or ERR2221384.contigs.RAST.CDS.456 or ERR2221384.contigs.RAST.CDS.2611 or ERR2221384.contigs.RAST.CDS.1329 or ERR2221384.contigs.RAST.CDS.572 or ERR2221384.contigs.RAST.CDS.2210 or ERR2221384.contigs.RAST.CDS.2224 or ERR2221384.contigs.RAST.CDS.636 or ERR2221384.contigs.RAST.CDS.1985 or ERR2221384.contigs.RAST.CDS.405 or ERR2221384.contigs.RAST.CDS.1097 or ERR2221384.contigs.RAST.CDS.1529 or ERR2221384.contigs.RAST.CDS.2664 or ERR2221384.contigs.RAST.CDS.2519 or ERR2221384.contigs.RAST.CDS.2744 or ERR2221384.contigs.RAST.CDS.2408 or ERR2221384.contigs.RAST.CDS.1756 or ERR2221384.contigs.RAST.CDS.1759 or ERR2221384.contigs.RAST.CDS.1122 or ERR2221384.contigs.RAST.CDS.503 or ERR2221384.contigs.RAST.CDS.504 or ERR2221384.contigs.RAST.CDS.2306
   MetaNetX MNXR35877

3. Raffinose galactohydrolase, EC 3.2.1.22
   H2O + Raffinose => D-Galactose + Sucrose  (cytoplasm)
   Genes: ERR2221384.contigs.RAST.CDS.1529 or ERR2221384.contigs.RAST.CDS.1097 or ERR2221384.contigs.RAST.CDS.405 or ERR2221384.contigs.RAST.CDS.636 or ERR2221384.contigs.RAST.CDS.1985 or ERR2221384.contigs.RAST.CDS.2306 or ERR2221384.contigs.RAST.CDS.504 or ERR2221384.contigs.RAST.CDS.503 or ERR2221384.contigs.RAST.CDS.1122 or ERR2221384.contigs.RAST.CDS.1759 or ERR2221384.contigs.RAST.CDS.1756 or ERR2221384.contigs.RAST.CDS.2408 or ERR2221384.contigs.RAST.CDS.2519 or ERR2221384.contigs.RAST.CDS.2744 or ERR2221384.contigs.RAST.CDS.2664 or ERR2221384.contigs.RAST.CDS.2526 or ERR2221384.contigs.RAST.CDS.1977 or ERR2221384.contigs.RAST.CDS.1007 or ERR2221384.contigs.RAST.CDS.2535 or ERR2221384.contigs.RAST.CDS.2061 or ERR2221384.contigs.RAST.CDS.2224 or ERR2221384.contigs.RAST.CDS.572 or ERR2221384.contigs.RAST.CDS.2210 or ERR2221384.contigs.RAST.CDS.1329 or ERR2221384.contigs.RAST.CDS.2611 or ERR2221384.contigs.RAST.CDS.456 or ERR2221384.contigs.RAST.CDS.41 or ERR2221384.contigs.RAST.CDS.1279 or ERR2221384.contigs.RAST.CDS.731 or ERR2221384.contigs.RAST.CDS.1907 or ERR2221384.contigs.RAST.CDS.771 or ERR2221384.contigs.RAST.CDS.2525
   MetaNetX MNXR32322

4. sucrose hydrolyzing enzyme, EC 3.2.1.26
   H2O + Sucrose => D-Fructose + D-glucose  (cytoplasm)
   Genes: ERR2221384.contigs.RAST.CDS.1622
   MetaNetX MNXR93687